One subsystem of Lactobacillus sp. UMNPBX17 (Tjmoutinho/Lactobacillus), a genome-scale metabolic model of Lactobacillus sp. UMNPBX17: 4 reactions and 3 genes.
The model file names no subsystems; reactions are grouped by the subsystem or pathway that their identifiers have in BiGG, VMH, KEGG or MetaCyc, so a group may be only a fragment of its pathway.

1. rxn04779, EC 3.5.4.-
   H2O + H+ + Cyromazine ⇌ NH3 + N-Cyclopropylammeline  (cytosol)
   Genes: 2042030_._3_._peg_._1305

2. rxn04780, EC 3.5.4.-
   H2O + H+ + N-Cyclopropylammeline ⇌ NH3 + N-Cyclopropylammelide  (cytosol)
   Genes: 2042030_._3_._peg_._1305

3. rxn04781, EC 3.5.4.-
   H2O + H+ + N-Cyclopropylammelide ⇌ Cyanuric acid + Cyclopropylamine  (cytosol)
   Genes: 2042030_._3_._peg_._1305

4. biuret amidohydrolase, EC 3.5.1.84
   H2O + Biuret ⇌ NH3 + Allophanate  (cytosol)
   Genes: 2042030_._3_._peg_._1328 or 2042030_._3_._peg_._874

Genes: 2042030_._3_._peg_._1305, 2042030_._3_._peg_._1328, 2042030_._3_._peg_._874

Subsystem: Atrazine degradation